One subsystem of KBase model GCF_001432245.1, a genome-scale metabolic model of Staphylococcus equorum: 3 reactions and 2 genes.
The model file names no subsystems; reactions are grouped by the subsystem or pathway that their identifiers have in BiGG, VMH, KEGG or MetaCyc, so a group may be only a fragment of its pathway.

reaction | equation | compartment | EC | gene rule | PMID
alanine racemase | L-Alanine <-> D-Alanine | cytosol | 5.1.1.1 | SE1039_RS08985 | -
D-Alanine:2-oxoglutarate aminotransferase | 2-Oxoglutarate + D-Alanine <-> Pyruvate + D-Glutamate | cytosol | 2.6.1.21 | SE1039_RS07830 | -
D-AlanineD-Alanine ligase (ADP-forming) | ATP + 2 D-Alanine -> ADP + Phosphate + H+ + Ala-Ala | cytosol | 6.3.2.4 | - | -

Subsystem: D-Alanine metabolism